One subsystem of AGORA2 Streptococcus agalactiae GB00888, a genome-scale metabolic model of Streptococcus agalactiae GB00888, version 2.01: 4 reactions and 3 genes.

- Dimethylallyl diphosphate + Isopentenyl diphosphate → Geranyl diphosphate + Diphosphate in the cytosol. Dimethylallyltranstransferase (EC 2.5.1.1), encoded by unknown gene and SAG0346_RS112140 and unknown genes.
- Geranyl diphosphate + Isopentenyl diphosphate → Farnesyl diphosphate + Diphosphate in the cytosol. Geranyltranstransferase (EC 2.5.1.10), encoded by unknown genes and SAG0346_RS112140 and unknown gene) or SAG0346_RS112140.
- Farnesyl diphosphate + Isopentenyl diphosphate → 2-trans,6-trans,10-trans-geranylgeranyl diphosphate(3-) + Diphosphate in the cytosol. Farnesyltranstransferase (EC 2.5.1.29), encoded by SAG0346_RS113675.
- Farnesyl diphosphate + Isopentenyl diphosphate → Diphosphate + trans,trans,cis-Geranylgeranyl diphosphate in the cytosol. Farnesyltranstransferase (Trans, Trans, Cis-Geranylgeranyl Diphosphate-Generating) (EC 2.5.1.-), encoded by SAG0346_RS116725.

Genes: SAG0346_RS112140, SAG0346_RS113675, SAG0346_RS116725

Subsystem: Cholesterol metabolism